Bacillus_sp._bc15 (ranjanpornl/smetana_tests): Transport, Outer Membrane
Organism: Bacillus sp. bc15
13 reactions and 1 gene.
The model file names no subsystems; reactions are grouped by the subsystem or pathway that their identifiers have in BiGG, VMH, KEGG or MetaCyc, so a group may be only a fragment of its pathway.

1. 1,3-propanediol transporter via diffusion (extracellular to periplasm) (13PPDtex)
   1,3-Propanediol [extracellular space] ⇌ 1,3-Propanediol [periplasm]

2. Ketogluconate transport via diffusion  extracellular to periplasm (2DHGLCNtex)
   2-Dehydro-D-gluconate [extracellular space] ⇌ 2-Dehydro-D-gluconate [periplasm]

3. 2-oxobutanoate transport via diffusion (extracellular to periplasm) (2OBUTtex)
   2-Oxobutanoate [extracellular space] ⇌ 2-Oxobutanoate [periplasm]
   Genes: BUA87_RS18560

4. 3-methylbutanoic acid transport via diffusion (extracellular to periplasm) (3MBtex)
   3-Methylbutanoic acid [extracellular space] ⇌ 3-Methylbutanoic acid [periplasm]
   Genes: BUA87_RS18560

5. D phenylalanine transport via diffusion  extracellular to periplasm (DPHEtex)
   D-phenylalanine [extracellular space] ⇌ D-phenylalanine [periplasm]

6. FMN transport, outer membrane (FMNtex)
   FMN C17H19N4O9P [periplasm] ⇌ FMN C17H19N4O9P [extracellular space]

7. Cytosine transport in via diffusion (MCSNtex)
   5-Methylcytosine [extracellular space] ⇌ 5-Methylcytosine [periplasm]

8. Oxalate:Formate antiporter (extracellular to periplasm) (OXFOtex)
   Oxalate [extracellular space] ⇌ Oxalate [periplasm]
   Genes: BUA87_RS18560

9. Phenyl pyruvate transport ex    pp (PHPYRtex)
   Phenylpyruvate [extracellular space] ⇌ Phenylpyruvate [periplasm]

10. Propanol transport via diffusion (extracellular to periplasm) (PPOHtex)
   1-Propanol [extracellular space] ⇌ 1-Propanol [periplasm]
   Genes: BUA87_RS18560

11. 6E  Octadec 6 enoic acid transport via facilitated irreversible diffusion  extracellular to periplasm (PTSLAtexi)
   Petroselaidic acid [extracellular space] → Petroselaidic acid [periplasm]

12. R 3 Hydroxy acid transport diffusion C140  extracellularperiplasm (RHA140tex)
   3 Hydroxytetradecanoic acid [periplasm] ⇌ 3 Hydroxytetradecanoic acid [extracellular space]

13. R 3 Hydroxy acid transport diffusion C40  extracellular to periplasm (RHA40tex)
   (R)-3-Hydroxybutanoate [periplasm] ⇌ (R)-3-Hydroxybutanoate [extracellular space]